blankName (saracardoso/Metabolic_Models): Cholesterol biosynthesis 1 (Bloch pathway)
Organism: Homo sapiens
27 reactions and 21 genes.

- 2 H+ + HMG-CoA + 2 NADPH -> (R)-mevalonate + CoA + 2 NADP+ in the cytosol. MAR01440 (EC 1.1.1.34), encoded by HMGCR. PMID 10698924, 11108725, 12454262, 3745272, 3883347.
- (R)-mevalonate + ATP -> (R)-5-phosphomevalonate + ADP + H+ in the cytosol. MAR01445 (EC 2.7.1.36), encoded by MVK. PMID 1377680, 14730012, 11108725, 11111075, 12121718, 14730012, 17180682, 7904598.
- (R)-5-diphosphomevalonate + ADP <-> (R)-5-phosphomevalonate + ATP in the cytosol. MAR01448 (EC 2.7.4.2), encoded by PMVK. PMID 16519518, 14729858, 10191291, 11108725, 12121718, 14729858, 17180682, 8663599.
- isopentenyl-pPP -> dimethylallyl-PP in the cytosol. MAR01454 (EC 5.3.3.2), encoded by IDI1 or IDI2. PMID 8806705, 11108725, 12121718, 17180682, 8806705.
- PPi + presqualene-PP <-> 2 farnesyl-PP in the cytosol. MAR01465 (EC 2.5.1.21), encoded by FDFT1. PMID 10896663, 11108725, 1527001, 17180682, 7864626, 8509416.
- H+ + NADPH + presqualene-PP -> NADP+ + PPi + squalene in the cytosol. MAR01467 (EC 2.5.1.21), encoded by FDFT1. PMID 10896663, 10449533, 1527001, 7864626, 8509416.
- H+ + NADPH + O2 + squalene -> H2O + NADP+ + squalene 2,3-oxide in the cytosol. MAR01470 (EC 1.14.13.132), encoded by SQLE. PMID 10666321, 10484604, 10666321, 11108725, 7946524, 8993542.
- squalene 2,3-oxide -> lanosterol in the cytosol. MAR01473 (EC 5.4.99.7), encoded by LSS. PMID 8593458, 5918048, 10484604, 11108725, 7639730, 7946524, 8993542.
- H+ + lanosterol + NADPH + O2 -> 4,4-dimethyl-14alpha-hydroxymethyl-5alpha-cholesta-8,24-dien-3beta-ol + H2O + NADP+ in the cytosol. MAR01477 (EC 1.14.13.70), encoded by CYP51A1. Closed in the default model.
- 4,4-dimethyl-14alpha-hydroxymethyl-5alpha-cholesta-8,24-dien-3beta-ol + H+ + NADPH + O2 -> 4,4-dimethyl-14alpha-formyl-5alpha-cholesta-8,24-dien-3beta-ol + 2 H2O + NADP+ in the cytosol. MAR01478 (EC 1.14.13.70), encoded by CYP51A1. Closed in the default model.
- 4,4-dimethyl-14alpha-formyl-5alpha-cholesta-8,24-dien-3beta-ol + NADPH + O2 -> 4,4-dimethyl-5alpha-cholesta-8,14,24-trien-3beta-ol + formate + H2O + NADP+ in the cytosol. MAR01479 (EC 1.14.13.70), encoded by CYP51A1. PMID 11111101. Closed in the default model.
- 4,4-dimethyl-5alpha-cholesta-8,14,24-trien-3beta-ol + H+ + NADPH -> 14-demethyllanosterol + NADP+ in the cytosol. MAR01484 (EC 1.3.1.70), encoded by LBR or TM7SF2. PMID 16784888, 11969204, 7946524.
- 14-demethyllanosterol + H+ + NADPH + O2 -> 4alpha-hydroxymethyl-4beta-methyl-5alpha-cholesta-8,24-dien-3beta-ol + H2O + NADP+ in the cytosol. MAR01490 (EC 1.14.13.72), encoded by MSMO1 or FAXDC2.
- 4alpha-hydroxymethyl-4beta-methyl-5alpha-cholesta-8,24-dien-3beta-ol + H+ + NADPH + O2 -> 4alpha-formyl-4beta-methyl-5alpha-cholesta-8,24-dien-3beta-ol + 2 H2O + NADP+ in the cytosol. MAR01493 (EC 1.14.13.72), encoded by MSMO1 or FAXDC2.
- 4alpha-formyl-4beta-methyl-5alpha-cholesta-8,24-dien-3beta-ol + H+ + NADPH + O2 -> 4alpha-carboxy-4beta-methyl-5alpha-cholesta-8,24-dien-3beta-ol + H2O + NADP+ in the cytosol. MAR01494 (EC 1.14.13.72), encoded by MSMO1 or FAXDC2.
- 4alpha-carboxy-4beta-methyl-5alpha-cholesta-8,24-dien-3beta-ol + NADP+ -> 3-keto-4-methylzymosterol + CO2 + H+ + NADPH in the cytosol. MAR01495 (EC 1.1.1.170), encoded by NSDHL or MAGEA2B or MAGEA2. PMID 10369263, 11969204, 12837764, 14506130, 7946524. Closed in the default model.
- 3-keto-4-methylzymosterol + 3 H+ + NADP+ <-> 4alpha-methylzymosterol + NADPH in the cytosol. MAR01500 (EC 1.1.1.270), encoded by HSD17B7. PMID 11969204, 10544267, 12732193, 12829805.
- 4alpha-methylzymosterol + H+ + NADPH + O2 -> 4alpha-hydroxymethyl-5alpha-cholesta-8,24-dien-3beta-ol + H2O + NADP+ in the cytosol. MAR01502 (EC 1.14.13.72), encoded by MSMO1 or FAXDC2.
- 4alpha-hydroxymethyl-5alpha-cholesta-8,24-dien-3beta-ol + H+ + NADPH + O2 -> 4alpha-formyl-5alpha-cholesta-8,24-dien-3beta-ol + 2 H2O + NADP+ in the cytosol. MAR01503 (EC 1.14.13.72), encoded by MSMO1 or FAXDC2.
- 4alpha-formyl-5alpha-cholesta-8,24-dien-3beta-ol + H+ + NADPH + O2 -> 4alpha-carboxy-5alpha-cholesta-8,24-dien-3beta-ol + H2O + NADP+ in the cytosol. MAR01504 (EC 1.14.13.72), encoded by MSMO1 or FAXDC2.
- 4alpha-carboxy-5alpha-cholesta-8,24-dien-3beta-ol + NADP+ -> 5alpha-cholesta-8,24-dien-3-one + CO2 + H+ + NADPH in the cytosol. MAR01505 (EC 1.1.1.170), encoded by NSDHL. PMID 14506130.
- 5alpha-cholesta-8,24-dien-3-one + H+ + NADPH -> NADP+ + zymosterol in the cytosol. MAR01509 (EC 1.1.1.270), encoded by HSD17B7. PMID 11969204.
- zymosterol -> 5alpha-cholesta-7,24-dien-3beta-ol in the cytosol. MAR01512 (EC 5.3.3.5), encoded by EBP. PMID 10391218, 10391219, 12133002, 2422166, 7946524.
- 5alpha-cholesta-7,24-dien-3beta-ol + H+ + NADPH + O2 -> 7-dehydrodesmosterol + 2 H2O + NADP+ in the cytosol. MAR01516 (EC 1.14.21.6), encoded by SC5D. PMID 12189593, 12812989, 11969204.
- 7-dehydrodesmosterol + H+ + NADPH -> desmosterol + NADP+ in the cytosol. MAR01519 (EC 1.3.1.21), encoded by DHCR7. PMID 9465114, 15670717, 9465114, 11111101.
- desmosterol + H+ + NADPH -> cholesterol + NADP+ in the cytosol. MAR01526 (EC 1.3.1.72), encoded by DHCR24. PMID 11519011, 15670717, 7946524, 9465114.
- 4alpha-carboxy-4beta-methyl-5alpha-cholesta-8,24-dien-3beta-ol + NAD+ -> 3-keto-4-methylzymosterol + CO2 + H+ + NADH in the cytosol. MAR01496 (EC 1.1.1.170), encoded by NSDHL. PMID 14506130, 10369263, 11969204, 12837764, 14506130, 7946524.